One subsystem of KBase model GCF_000511385.1, a genome-scale metabolic model of Phaeobacter gallaeciensis DSM 26640: 28 reactions and 41 genes.
The model file names no subsystems; reactions are grouped by the subsystem or pathway that their identifiers have in BiGG, VMH, KEGG or MetaCyc, so a group may be only a fragment of its pathway.

reaction | equation | compartment | EC | gene rule | PMID
ATP:L-aspartate 4-phosphotransferase | ATP + L-Aspartate ⇌ ADP + 4-Phospho-L-aspartate | cytosol | 2.7.2.4 | GAL_RS05090 | -
L-Aspartate-4-semialdehyde:NADP+ oxidoreductase (phosphorylating) | NADPH + H+ + 4-Phospho-L-aspartate → NADP + Phosphate + L-Aspartate4-semialdehyde | cytosol | 1.2.1.11 | GAL_RS00500 | -
L-Homoserine:NAD+ oxidoreductase | NAD + L-Homoserine ⇌ NADH + H+ + L-Aspartate4-semialdehyde | cytosol | 1.1.1.3 | GAL_RS12830 | -
L-Homoserine:NADP+ oxidoreductase | NADP + L-Homoserine ⇌ NADPH + H+ + L-Aspartate4-semialdehyde | cytosol | 1.1.1.3 | GAL_RS12830 | -
ATP:(R)-glycerate 3-phosphotransferase | ATP + Glycerate ⇌ ADP + H+ + 3-Phosphoglycerate | cytosol | 2.7.1.31 | GAL_RS00555 | -
3-Phospho-D-glycerate:NAD+ 2-oxidoreductase | NAD + 3-Phosphoglycerate ⇌ NADH + H+ + 3-Phosphonooxypyruvate | cytosol | 1.1.1.95 | serA [GAL_RS18015] and GAL_RS03765 | -
3-Phosphoserine:2-oxoglutarate aminotransferase | 2-Oxoglutarate + phosphoserine ⇌ L-Glutamate + 3-Phosphonooxypyruvate | cytosol | 2.6.1.52 | GAL_RS18020 | -
Sarcosine:oxygen oxidoreductase (demethylating) | H2O + O2 + Sarcosine → H2O2 + Glycine + Formaldehyde | cytosol | 1.5.3.1 | GAL_RS19045 and GAL_RS12775 and GAL_RS19035 and GAL_RS07205 and GAL_RS07195 and GAL_RS12785 | -
5,10-Methylenetetrahydrofolate:glycine hydroxymethyltransferase | H2O + Glycine + 5-10-Methylenetetrahydrofolate ⇌ L-Serine + Tetrahydrofolate | cytosol | 2.1.2.1 | GAL_RS04560 and glyA [GAL_RS10825] | -
L-serine ammonia-lyase | L-Serine → NH3 + Pyruvate | cytosol | 4.2.1.13, 4.3.1.17, 4.3.1.19 | GAL_RS04950 | -
L-serine hydro-lyase [adding 1-C-(indol-3-yl)glycerol 3-phosphate; L-tryptophan and glyceraldehyde-3-phosphate-forming] | L-Serine + Indoleglycerol phosphate → H2O + L-Tryptophan + Glyceraldehyde3-phosphate | cytosol | 4.2.1.20 | trpB [GAL_RS14730] and trpA [GAL_RS14700] | -
S-aminomethyldihydrolipoylprotein:(6S)-tetrahydrofolate aminomethyltransferase (ammonia-forming) | Tetrahydrofolate + S-Aminomethyldihydrolipoylprotein → NH3 + 5-10-Methylenetetrahydrofolate + Dihydrolipolprotein | cytosol | 2.1.2.10 | gcvH [GAL_RS20795] and GAL_RS21970 and gcvH [GAL_RS14425] and gcvT [GAL_RS20800] and GAL_RS11270 | -
dihydrolipoylprotein:NAD+ oxidoreductase | NAD + Dihydrolipolprotein ⇌ NADH + H+ + Lipoylprotein | cytosol | 1.8.1.4 | lpdA [GAL_RS07730] or (gcvH [GAL_RS14425] and gcvP [GAL_RS20790] and gcvH [GAL_RS20795] and gcvP [GAL_RS14420]) or (gcvH [GAL_RS14425] and gcvH [GAL_RS20795]) | -
glycine:lipoylprotein oxidoreductase (decarboxylating and acceptor-aminomethylating) | Glycine + H+ + Lipoylprotein → CO2 + S-Aminomethyldihydrolipoylprotein | cytosol | 1.4.4.2 | gcvP [GAL_RS14420] and gcvP [GAL_RS20790] | -
glycine:oxygen oxidoreductase (deaminating) | H2O + O2 + Glycine → NH3 + H2O2 + Glyoxalate | cytosol | 1.4.3.19, 1.4.3.2, 1.4.3.3 | GAL_RS12615 | -
Succinyl-CoA:glycine C-succinyl-transferase(decarboxylating) | Glycine + H+ + Succinyl-CoA → CoA + CO2 + 5-Aminolevulinate | cytosol | 2.3.1.37 | hemA [GAL_RS06645] | -
L-threonine acetaldehyde-lyase (glycine-forming) | L-Threonine ⇌ Glycine + Acetaldehyde | cytosol | 4.1.2.5 | GAL_RS04350 | -
Acetyl-CoA:glycine C-acetyltransferase | Acetyl-CoA + Glycine ⇌ CoA + L-2-Amino-acetoacetate | cytosol | 2.3.1.29 | GAL_RS17115 | -
L-Threonine:NAD+ oxidoreductase | NAD + L-Threonine ⇌ NADH + H+ + L-2-Amino-acetoacetate | cytosol | 1.1.1.103 | GAL_RS13285 and tdh [GAL_RS17110] | -
D-Glycerate:NADP+ 2-oxidoreductase | NADP + Glycerate ⇌ NADPH + H+ + Hydroxypyruvate | cytosol | 1.1.1.79, 1.1.1.81 | GAL_RS02910 | -
D-Glycerate:NAD+ 2-oxidoreductase | NAD + Glycerate ⇌ NADH + H+ + Hydroxypyruvate | cytosol | 1.1.1.26, 1.1.1.29, 1.1.1.81 | GAL_RS02910 | -
O-phospho-L-serine phosphohydrolase | H2O + phosphoserine → Phosphate + L-Serine | cytosol | 3.1.3.3 | GAL_RS18575 or serB [GAL_RS18025] | -
O-phospho-L-homoserine phosphate-lyase (adding water;L-threonine-forming) | H2O + O-Phospho-L-homoserine → Phosphate + L-Threonine | cytosol | 4.2.3.1, 4.2.99.2 | thrC [GAL_RS14060] | -
L-threonine ammonia-lyase (2-oxobutanoate-forming) | L-Threonine → NH3 + 2-Oxobutyrate | cytosol | 4.3.1.19 | ilvA [GAL_RS17400] | -
choline dehydrogenase | NAD + Choline ⇌ NADH + H+ + Betaine aldehyde | cytosol | 1.1.1.1 | GAL_RS18325 and GAL_RS01855 and betA [GAL_RS06010] | -
p-cumic alcohol:NAD+ oxidoreductase | H2O + NAD + Betaine aldehyde → NADH + 2 H+ + BET | cytosol | 1.2.1.8 | betB [GAL_RS06005] and GAL_RS19015 | -
Trimethylaminoacetate:L-homosysteine S-methyltransferase | Homocysteine + BET → L-Methionine + Dimethylglycine | cytosol | 2.1.1.5 | bmt [GAL_RS10080] | -
p-Cumic alcohol:NADP+ oxidoreductase | H2O + NADP + Betaine aldehyde → NADPH + 2 H+ + BET | cytosol | 1.2.1.8 | betB [GAL_RS06005] and GAL_RS19015 | -

Subsystem: Glycine, serine and threonine metabolism